pyruvate fermentation to butanol I in an organism or community that the file does not name
Subsystem of B_wexlerae (DriesClose/Validation-PaRMMoSaHN), a genome-scale metabolic model of an organism or community that the file does not name. It holds 19 reactions and 6 genes.

reaction | equation | compartment | EC | gene rule | PMID
Ethanol:NADP+ oxidoreductase | NADP + Ethanol ⇌ H+ + NADPH + Acetaldehyde | cytosol | 1.1.1.2 | KMAKEL_02950 | -
Glycerol:NADP+ oxidoreductase | NADP + Glycerol ⇌ H+ + NADPH + D-Glyceraldehyde | cytosol | 1.1.1.21, 1.1.1.139 | KMAKEL_02950 or KMAKEL_16290 | -
butanal:NAD+ oxidoreductase (CoA-acylating) | NAD + CoA + Butanal ⇌ H+ + NADH + Butyryl-CoA | cytosol | 1.2.1.57 | KMAKEL_02460 or KMAKEL_11665 | -
butanal:NADP+ oxidoreductase (CoA-acylating) | NADP + CoA + Butanal ⇌ H+ + NADPH + Butyryl-CoA | cytosol | 1.2.1.57 | KMAKEL_11665 | -
indole-3-ethanol:NADP+ oxidoreductase | NADP + Tryptophol ⇌ H+ + NADPH + Indoleacetaldehyde | cytosol | 1.1.1.2 | KMAKEL_02950 | -
(S)-3-Hydroxyhexadecanoyl-CoA:NAD+ oxidoreductase | NAD + (S)-3-Hydroxyhexadecanoyl-CoA ⇌ H+ + NADH + 3-Oxopalmitoyl-CoA | cytosol | 1.1.1.211 | KMAKEL_15475 | -
(S)-3-Hydroxydodecanoyl-CoA:NAD+ oxidoreductase | NAD + (S)-3-Hydroxydodecanoyl-CoA ⇌ H+ + NADH + 3-Oxododecanoyl-CoA | cytosol | 1.1.1.211 | KMAKEL_15475 | -
(S)-Hydroxydecanoyl-CoA:NAD+ oxidoreductase | NAD + (S)-Hydroxydecanoyl-CoA ⇌ H+ + NADH + 3-Oxodecanoyl-CoA | cytosol | 1.1.1.211 | KMAKEL_15475 | -
(S)-Hydroxyoctanoyl-CoA:NAD+ oxidoreductase | NAD + (S)-Hydroxyoctanoyl-CoA ⇌ H+ + NADH + 3-Oxooctanoyl-CoA | cytosol | 1.1.1.211 | KMAKEL_15475 | -
(S)-Hydroxyhexanoyl-CoA:NAD+ oxidoreductase | NAD + (S)-Hydroxyhexanoyl-CoA ⇌ H+ + NADH + 3-Oxohexanoyl-CoA | cytosol | 1.1.1.211 | KMAKEL_15475 | -
6-Hydroxyhexanoate:NADP+ oxidoreductase | NADP + 6-Hydroxyhexanoate ⇌ H+ + NADPH + 6-Oxohexanoate | cytosol | 1.1.1.2 | KMAKEL_02950 | -
(3S)-3-Hydroxyacyl-CoA:NAD+ oxidoreductase | NAD + (S)-3-Hydroxyacyl-CoA ⇌ H+ + NADH + 3-Oxoacyl-CoA | cytosol | 1.1.1.211 | KMAKEL_15475 | -
(S)-3-Hydroxytetradecanoyl-CoA:NAD+ oxidoreductase | H+ + NADH + 3-Oxotetradecanoyl-CoA → NAD + (S)-3-Hydroxytetradecanoyl-CoA | cytosol | 1.1.1.211 | KMAKEL_15475 | -
rxn07680 | NAD + 3-Hydroxy-OPC8-CoA ⇌ H+ + NADH + 3-Oxo-OPC8-CoA | cytosol | 1.1.1.211 | KMAKEL_15475 | -
rxn07684 | NAD + 3-Hydroxy-OPC6-CoA ⇌ H+ + NADH + 3-Oxo-OPC6-CoA | cytosol | 1.1.1.211 | KMAKEL_15475 | -
rxn07688 | NAD + 3-Hydroxy-OPC4-CoA ⇌ H+ + NADH + 3-Oxo-OPC4-CoA | cytosol | 1.1.1.211 | KMAKEL_15475 | -
pyruvate ferredoxin oxidoreductase | H+ + CO2 + Acetyl-CoA + 2 Reducedferredoxin ⇌ Pyruvate + CoA + 2 Oxidizedferredoxin | cytosol | 1.2.7.1, 1.2.7.2 | - | -
PDH2 | 2 H+ + Pyruvate + FMN + CoA → CO2 + Acetyl-CoA + FMNH2 | cytosol | 1.2.7.1, 1.2.7.2 | - | -
2-oxobutanoate:ferredoxin 2-oxidoreductase (CoA-propionylating) | CoA + 2-Oxobutyrate + 2 Oxidizedferredoxin → H+ + CO2 + Propionyl-CoA + 2 Reducedferredoxin | cytosol | 1.2.7.1, 1.2.7.2 | KMAKEL_18900 | -

Genes: KMAKEL_02950, KMAKEL_16290, KMAKEL_02460, KMAKEL_11665, KMAKEL_15475, KMAKEL_18900